Cysteine and methionine metabolism in an organism or community that the file does not name
Subsystem of workspaceFinalTests12thSep (franciscozorrilla/Chalmers-iGEM2018), a genome-scale metabolic model of an organism or community that the file does not name. It holds 41 reactions and 44 genes.

- 5-(methylsulfanyl)-2,3-dioxopentyl phosphate + 3 H2O -> 4-methylthio-2-oxobutanoate + formate + 6 H+ + phosphate in the system. 2,3-diketo-5-methylthio-1-phosphopentane degradation reaction (EC 1.13.11.54, 3.1.3.77), encoded by KQC44279.1 and KQC41774.1. Reaction included by getModelFromHomology
- (2S)-2-isopropyl-3-oxosuccinate + H+ -> 4-methyl-2-oxopentanoate + carbon dioxide in the system. 2-oxo-4-methyl-3-carboxypentanoate decarboxylation (EC 2.6.1.42), encoded by KQC42840.1 or KQC43370.1. Reaction included by getModelFromHomology
- 2-oxoglutarate + L-leucine <-> 4-methyl-2-oxopentanoate + L-glutamate in the system. leucine transaminase (EC 2.6.1.42), encoded by KQC42840.1 or KQC43370.1. Reaction included by getModelFromHomology
- 2-oxoadipic acid + L-glutamate <-> 2-oxoglutarate + L-2-aminoadipate in the system. 2-aminoadipate transaminase (EC 2.6.1.39, 2.6.1.57, 2.6.1.7), encoded by KQC43024.1 or KQC44052.1 or KQC44463.1. Reaction included by getModelFromHomology
- 2-oxoglutarate + L-aspartate <-> L-glutamate + oxaloacetate in the system. aspartate transaminase (EC 2.6.1.1), encoded by KQC42154.1 or KQC42727.1. Reaction included by getModelFromHomology
- L-glutamate + oxaloacetate -> 2-oxoglutarate + L-aspartate in the system. aspartate transaminase (EC 2.6.1.1), encoded by KQC42154.1 or KQC42727.1. Reaction included by getModelFromHomology
- 2-oxoglutarate + L-isoleucine <-> (S)-3-methyl-2-oxopentanoate + L-glutamate in the system. isoleucine transaminase (EC 2.6.1.42), encoded by KQC42840.1 or KQC43370.1. Reaction included by getModelFromHomology
- ATP + L-cysteine + L-glutamate -> ADP + H+ + L-gamma-glutamyl-L-cysteine + phosphate in the system. gamma-glutamylcysteine synthetase (EC 6.3.2.2), encoded by KQC43064.1. Reaction included by getModelFromHomology
- ATP + L-gamma-glutamyl-L-cysteine + L-glycine -> ADP + glutathione + H+ + phosphate in the system. glutathione synthetase (EC 6.3.2.3), encoded by KQC41182.1. Reaction included by getModelFromHomology
- 2-oxoglutarate + L-phenylalanine <-> keto-phenylpyruvate + L-glutamate in the system. phenylalanine transaminase (EC 2.6.1.39, 2.6.1.57), encoded by KQC44052.1. Reaction included by getModelFromHomology
- 3-(4-hydroxyphenyl)pyruvate + L-glutamate <-> 2-oxoglutarate + L-tyrosine in the system. tyrosine transaminase (EC 2.6.1.39, 2.6.1.57), encoded by KQC44052.1. Reaction included by getModelFromHomology
- 2-oxoglutarate + erythro-4-hydroxy-L-glutamic acid -> 4-hydroxy-2-oxoglutarate + L-glutamate in the system. L-erythro-4-hydroxyglutamate:2-oxoglutarate aminotransferase (EC 2.6.1.1), encoded by KQC42154.1 or KQC42727.1. Reaction included by getModelFromHomology
- 3-(4-hydroxyphenyl)pyruvate + L-glutamate -> 2-oxoglutarate + L-tyrosine in the system. tyrosine transaminase (EC 2.6.1.1), encoded by KQC42154.1 or KQC42727.1. Reaction included by getModelFromHomology
- 2-oxoglutarate + L-tryptophan -> indole-3-pyruvate + L-glutamate in the system. tryptophan transaminase (EC 2.6.1.39, 2.6.1.57), encoded by KQC44052.1. Reaction included by getModelFromHomology
- 2-oxoglutarate + L-valine <-> 3-methyl-2-oxobutanoate + L-glutamate in the system. valine transaminase (EC 2.6.1.42), encoded by KQC42840.1 or KQC43370.1. Reaction included by getModelFromHomology
- ATP + L-aspartate -> 4-phospho-L-aspartate + ADP in the system. aspartate kinase (EC 2.7.2.4), encoded by KQC44364.1. Reaction included by getModelFromHomology
- 4-phospho-L-aspartate + H+ + NADPH -> L-aspartate 4-semialdehyde + NADP(+) + phosphate in the system. aspartate-semialdehyde dehydrogenase (EC 1.2.1.11), encoded by KQC44820.1. Reaction included by getModelFromHomology
- H+ + L-aspartate 4-semialdehyde + NADH -> L-homoserine + NAD in the system. homoserine dehydrogenase (NADH) (EC 1.1.1.3), encoded by KQC42848.1. Reaction included by getModelFromHomology
- acetyl-CoA + L-homoserine -> coenzyme A + O-acetyl-L-homoserine in the system. homoserine O-trans-acetylase (EC 2.3.1.31), encoded by KQC41591.1. Reaction included by getModelFromHomology
- L-cysteine + O-acetyl-L-homoserine -> acetate + H+ + L-cystathionine in the system. cystathionine gamma-synthase (EC 2.5.1.48), encoded by KQC41692.1 or KQC42079.1 or KQC42858.1. Reaction included by getModelFromHomology
- H2O + L-cystathionine -> ammonium + L-homocysteine + pyruvate in the system. cystathionine b-lyase (EC 4.4.1.8), encoded by KQC44037.1 or KQC44105.1. Reaction included by getModelFromHomology
- 5-methyltetrahydropteroyltri-L-glutamic acid + L-homocysteine -> L-methionine + tetrahydropteroyltri-L-glutamic acid in the system. 5-methyltetrahydropteroyltriglutamate-homocysteine S-methyltransferase (EC 2.1.1.14), encoded by KQC44406.1. Reaction included by getModelFromHomology
- ATP + H2O + L-methionine -> diphosphate + phosphate + S-adenosyl-L-methionine in the system. methionine adenosyltransferase (EC 2.5.1.6), encoded by KQC42287.1 or KQC44508.1. Reaction included by getModelFromHomology
- H+ + S-adenosyl-L-methionine -> carbon dioxide + S-adenosylmethioninamine in the system. adenosylmethionine decarboxylase (EC 4.1.1.50), encoded by KQC41184.1. Reaction included by getModelFromHomology
- putrescine + S-adenosylmethioninamine -> 5'-S-methyl-5'-thioadenosine + H+ + spermidine in the system. spermidine synthase (EC 2.5.1.16), encoded by KQC40678.1 or KQC42265.1. Reaction included by getModelFromHomology
- 5'-S-methyl-5'-thioadenosine + phosphate -> adenine + S-methyl-5-thio-alpha-D-ribose 1-phosphate in the system. 5'-methylthioadenosine phosphorylase (EC 2.4.2.28), encoded by KQC42144.1. Reaction included by getModelFromHomology
- S-adenosylmethioninamine + spermidine -> 5'-S-methyl-5'-thioadenosine + H+ + spermine in the system. spermine synthase (EC 2.5.1.22), encoded by KQC40678.1 or KQC42265.1. Reaction included by getModelFromHomology
- L-homocysteine + S-adenosyl-L-methionine -> H+ + L-methionine + S-adenosyl-L-homocysteine in the system. homocysteine S-methyltransferase (EC 2.1.1.10), encoded by KQC40372.1 or KQC42067.1 or KQC42076.1. Reaction included by getModelFromHomology
- H2O + S-adenosyl-L-homocysteine -> adenosine + L-homocysteine in the system. adenosylhomocysteinase (EC 3.3.1.1), encoded by KQC44354.1. Reaction included by getModelFromHomology
- L-homocysteine + L-serine -> H2O + L-cystathionine in the system. cystathionine beta-synthase (EC 4.2.1.22), encoded by KQC43740.1 or KQC43868.1. Reaction included by getModelFromHomology
- H2O + L-cystathionine -> 2-oxobutanoate + ammonium + L-cysteine in the system. cystathionine g-lyase (EC 4.4.1.1), encoded by KQC45748.1. Reaction included by getModelFromHomology
- L-cysteine + O-succinyl-L-homoserine <-> H+ + L-cystathionine + succinate in the system. O-succinylhomoserine lyase (L-cysteine) (EC 4.4.1.1), encoded by KQC41692.1 or KQC42079.1 or KQC42858.1 or KQC45748.1. Reaction included by getModelFromHomology
- 5-methyltetrahydrofolate + L-homocysteine -> H+ + L-methionine + THF in the system. methionine synthase (EC 2.1.1.14), encoded by KQC44406.1. Reaction included by getModelFromHomology
- methanethiol + O-acetyl-L-homoserine -> acetate + H+ + L-methionine in the system. O-acetylhomoserine (thiol)-lyase (EC 2.5.1.47, 2.5.1.49), encoded by KQC42387.1. Reaction included by getModelFromHomology
- hydrogen sulfide + O-acetyl-L-homoserine -> acetate + H+ + L-homocysteine in the system. O-acetylhomoserine (thiol)-lyase (EC 2.5.1.47, 2.5.1.49), encoded by KQC42387.1. Reaction included by getModelFromHomology
- H+ + L-aspartate 4-semialdehyde + NADPH -> L-homoserine + NADP(+) in the system. homoserine dehydrogenase (NADP) (EC 1.1.1.3), encoded by KQC42848.1. Reaction included by getModelFromHomology
- (S)-malate + NAD <-> H+ + NADH + oxaloacetate in the system. malate dehydrogenase (EC 1.1.1.37), encoded by KQC41252.1 or KQC42707.1 or KQC45029.1. Reaction included by getModelFromHomology
- hydrogen sulfide + O-acetyl-L-serine -> acetate + H+ + L-cysteine in the system. cysteine synthase (EC 2.5.1.47, 2.5.1.49), encoded by KQC42387.1. Reaction included by getModelFromHomology
- L-serine -> ammonium + pyruvate in the system. L-serine deaminase (EC 4.3.1.17, 4.3.1.19), encoded by KQC43360.1 or KQC45318.1. Reaction included by getModelFromHomology
- L-threonine -> 2-oxobutanoate + ammonium in the system. L-threonine deaminase (EC 4.3.1.17, 4.3.1.19), encoded by KQC42822.1 or KQC43360.1 or KQC44400.1 or KQC45318.1. Reaction included by getModelFromHomology
- nicotinamide ribose + phosphate -> alpha-D-ribose 1-phosphate(2-) + H+ + nicotinamide in the system. purine-nucleoside phosphorylase (EC 2.4.2.1, 2.4.2.28, 3.2.2.3), encoded by KQC44600.1 and KQC42144.1 and KQC42311.1. Reaction included by getModelFromHomology